SLIME reaction in Saccharomyces cerevisiae S288C (part 2 of 2)
Subsystem of The Consensus Genome-Scale Metabolic Model of Yeast (cltorrealba/DC_dFBA_Zenteno), a genome-scale metabolic model of Saccharomyces cerevisiae S288C. It holds 188 reactions.

96. triglyceride (1-16:0, 2-18:1, 3-18:1) [endoplasmic reticulum membrane] SLIME rxn
   triglyceride (1-16:0, 2-18:1, 3-18:1) [endoplasmic reticulum membrane] → 0.859411 triglyceride backbone [endoplasmic reticulum membrane] + 0.256429 C16:0 chain [cytoplasm] + 0.564934 C18:1 chain [cytoplasm]
   Note: pseudo-reaction part of the SLIMEr formalism (PR #112); units in mg/gDWh

97. triglyceride (1-16:1, 2-16:1, 3-18:1) [endoplasmic reticulum membrane] SLIME rxn
   triglyceride (1-16:1, 2-16:1, 3-18:1) [endoplasmic reticulum membrane] → 0.829342 triglyceride backbone [endoplasmic reticulum membrane] + 0.508826 C16:1 chain [cytoplasm] + 0.282467 C18:1 chain [cytoplasm]
   Note: pseudo-reaction part of the SLIMEr formalism (PR #112); units in mg/gDWh

98. triglyceride (1-16:1, 2-18:1, 3-18:1) [endoplasmic reticulum membrane] SLIME rxn
   triglyceride (1-16:1, 2-18:1, 3-18:1) [endoplasmic reticulum membrane] → 0.857395 triglyceride backbone [endoplasmic reticulum membrane] + 0.254413 C16:1 chain [cytoplasm] + 0.564934 C18:1 chain [cytoplasm]
   Note: pseudo-reaction part of the SLIMEr formalism (PR #112); units in mg/gDWh

99. triglyceride (1-18:0, 2-16:1, 3-18:1) [endoplasmic reticulum membrane] SLIME rxn
   triglyceride (1-18:0, 2-16:1, 3-18:1) [endoplasmic reticulum membrane] → 0.859411 triglyceride backbone [endoplasmic reticulum membrane] + 0.254413 C16:1 chain [cytoplasm] + 0.284483 C18:0 chain [cytoplasm] + 0.282467 C18:1 chain [cytoplasm]
   Note: pseudo-reaction part of the SLIMEr formalism (PR #112); units in mg/gDWh

100. triglyceride (1-18:0, 2-18:1, 3-18:1) [endoplasmic reticulum membrane] SLIME rxn
   triglyceride (1-18:0, 2-18:1, 3-18:1) [endoplasmic reticulum membrane] → 0.887465 triglyceride backbone [endoplasmic reticulum membrane] + 0.284483 C18:0 chain [cytoplasm] + 0.564934 C18:1 chain [cytoplasm]
   Note: pseudo-reaction part of the SLIMEr formalism (PR #112); units in mg/gDWh

101. triglyceride (1-18:1, 2-16:1, 3-18:1) [endoplasmic reticulum membrane] SLIME rxn
   triglyceride (1-18:1, 2-16:1, 3-18:1) [endoplasmic reticulum membrane] → 0.857395 triglyceride backbone [endoplasmic reticulum membrane] + 0.254413 C16:1 chain [cytoplasm] + 0.564934 C18:1 chain [cytoplasm]
   Note: pseudo-reaction part of the SLIMEr formalism (PR #112); units in mg/gDWh

102. triglyceride (1-18:1, 2-18:1, 3-18:1) [endoplasmic reticulum membrane] SLIME rxn
   triglyceride (1-18:1, 2-18:1, 3-18:1) [endoplasmic reticulum membrane] → 0.885449 triglyceride backbone [endoplasmic reticulum membrane] + 0.8474 C18:1 chain [cytoplasm]
   Note: pseudo-reaction part of the SLIMEr formalism (PR #112); units in mg/gDWh

103. ceramide-1 (C24) [Golgi] SLIME rxn
   ceramide-1 (C24) [Golgi] → 0.652142 ceramide backbone [Golgi] + 0.284483 C18:0 chain [cytoplasm] + 0.368644 C24:0 chain [cytoplasm]
   Note: pseudo-reaction part of the SLIMEr formalism (PR #112); units in mg/gDWh

104. ceramide-1 (C26) [Golgi] SLIME rxn
   ceramide-1 (C26) [Golgi] → 0.680196 ceramide backbone [Golgi] + 0.284483 C18:0 chain [cytoplasm] + 0.396698 C26:0 chain [cytoplasm]
   Note: pseudo-reaction part of the SLIMEr formalism (PR #112); units in mg/gDWh

105. ceramide-2 (C24) [Golgi] SLIME rxn
   ceramide-2 (C24) [Golgi] → 0.668141 ceramide backbone [Golgi] + 0.284483 C18:0 chain [cytoplasm] + 0.368644 C24:0 chain [cytoplasm]
   Note: pseudo-reaction part of the SLIMEr formalism (PR #112); units in mg/gDWh

106. ceramide-2 (C26) [Golgi] SLIME rxn
   ceramide-2 (C26) [Golgi] → 0.696195 ceramide backbone [Golgi] + 0.284483 C18:0 chain [cytoplasm] + 0.396698 C26:0 chain [cytoplasm]
   Note: pseudo-reaction part of the SLIMEr formalism (PR #112); units in mg/gDWh

107. ceramide-2' (C24) [Golgi] SLIME rxn
   ceramide-2' (C24) [Golgi] → 0.668141 ceramide backbone [Golgi] + 0.284483 C18:0 chain [cytoplasm] + 0.368644 C24:0 chain [cytoplasm]
   Note: pseudo-reaction part of the SLIMEr formalism (PR #112); units in mg/gDWh

108. ceramide-2' (C26) [Golgi] SLIME rxn
   ceramide-2' (C26) [Golgi] → 0.696195 ceramide backbone [Golgi] + 0.284483 C18:0 chain [cytoplasm] + 0.396698 C26:0 chain [cytoplasm]
   Note: pseudo-reaction part of the SLIMEr formalism (PR #112); units in mg/gDWh

109. ceramide-3 (C24) [Golgi] SLIME rxn
   ceramide-3 (C24) [Golgi] → 0.684141 ceramide backbone [Golgi] + 0.284483 C18:0 chain [cytoplasm] + 0.368644 C24:0 chain [cytoplasm]
   Note: pseudo-reaction part of the SLIMEr formalism (PR #112); units in mg/gDWh

110. ceramide-3 (C26) [Golgi] SLIME rxn
   ceramide-3 (C26) [Golgi] → 0.712194 ceramide backbone [Golgi] + 0.284483 C18:0 chain [cytoplasm] + 0.396698 C26:0 chain [cytoplasm]
   Note: pseudo-reaction part of the SLIMEr formalism (PR #112); units in mg/gDWh

111. ceramide-4 (C24) [Golgi] SLIME rxn
   ceramide-4 (C24) [Golgi] → 0.70014 ceramide backbone [Golgi] + 0.284483 C18:0 chain [cytoplasm] + 0.368644 C24:0 chain [cytoplasm]
   Note: pseudo-reaction part of the SLIMEr formalism (PR #112); units in mg/gDWh

112. ceramide-4 (C26) [Golgi] SLIME rxn
   ceramide-4 (C26) [Golgi] → 0.728194 ceramide backbone [Golgi] + 0.284483 C18:0 chain [cytoplasm] + 0.396698 C26:0 chain [cytoplasm]
   Note: pseudo-reaction part of the SLIMEr formalism (PR #112); units in mg/gDWh

113. phytosphingosine [endoplasmic reticulum] SLIME rxn
   phytosphingosine [endoplasmic reticulum] → 0.317513 long-chain base backbone [endoplasmic reticulum] + 0.284483 C18:0 chain [cytoplasm]
   Note: pseudo-reaction part of the SLIMEr formalism (PR #112); units in mg/gDWh

114. phytosphingosine 1-phosphate [endoplasmic reticulum] SLIME rxn
   phytosphingosine 1-phosphate [endoplasmic reticulum] → 0.397493 long-chain base phosphate backbone [endoplasmic reticulum] + 0.284483 C18:0 chain [cytoplasm]
   Note: pseudo-reaction part of the SLIMEr formalism (PR #112); units in mg/gDWh

115. sphinganine [endoplasmic reticulum] SLIME rxn
   sphinganine [endoplasmic reticulum] → 0.302521 long-chain base backbone [endoplasmic reticulum] + 0.284483 C18:0 chain [cytoplasm]
   Note: pseudo-reaction part of the SLIMEr formalism (PR #112); units in mg/gDWh

116. sphinganine 1-phosphate [endoplasmic reticulum] SLIME rxn
   sphinganine 1-phosphate [endoplasmic reticulum] → 0.380485 long-chain base phosphate backbone [endoplasmic reticulum] + 0.284483 C18:0 chain [cytoplasm]
   Note: pseudo-reaction part of the SLIMEr formalism (PR #112); units in mg/gDWh

117. phosphatidate (1-16:0, 2-16:1) [endoplasmic reticulum membrane] SLIME rxn
   phosphatidate (1-16:0, 2-16:1) [endoplasmic reticulum membrane] → 0.64487 phosphatidate backbone [endoplasmic reticulum membrane] + 0.256429 C16:0 chain [cytoplasm] + 0.254413 C16:1 chain [cytoplasm]
   Note: pseudo-reaction part of the SLIMEr formalism (PR #112); units in mg/gDWh

118. phosphatidate (1-16:0, 2-18:1) [endoplasmic reticulum membrane] SLIME rxn
   phosphatidate (1-16:0, 2-18:1) [endoplasmic reticulum membrane] → 0.67494 phosphatidate backbone [endoplasmic reticulum membrane] + 0.256429 C16:0 chain [cytoplasm] + 0.282467 C18:1 chain [cytoplasm]
   Note: pseudo-reaction part of the SLIMEr formalism (PR #112); units in mg/gDWh

119. phosphatidate (1-16:1, 2-16:1) [endoplasmic reticulum membrane] SLIME rxn
   phosphatidate (1-16:1, 2-16:1) [endoplasmic reticulum membrane] → 0.64487 phosphatidate backbone [endoplasmic reticulum membrane] + 0.508826 C16:1 chain [cytoplasm]
   Note: pseudo-reaction part of the SLIMEr formalism (PR #112); units in mg/gDWh

120. phosphatidate (1-16:1, 2-18:1) [endoplasmic reticulum membrane] SLIME rxn
   phosphatidate (1-16:1, 2-18:1) [endoplasmic reticulum membrane] → 0.672924 phosphatidate backbone [endoplasmic reticulum membrane] + 0.254413 C16:1 chain [cytoplasm] + 0.282467 C18:1 chain [cytoplasm]
   Note: pseudo-reaction part of the SLIMEr formalism (PR #112); units in mg/gDWh

121. phosphatidate (1-18:0, 2-16:1) [endoplasmic reticulum membrane] SLIME rxn
   phosphatidate (1-18:0, 2-16:1) [endoplasmic reticulum membrane] → 0.67494 phosphatidate backbone [endoplasmic reticulum membrane] + 0.254413 C16:1 chain [cytoplasm] + 0.284483 C18:0 chain [cytoplasm]
   Note: pseudo-reaction part of the SLIMEr formalism (PR #112); units in mg/gDWh

122. phosphatidate (1-18:0, 2-18:1) [endoplasmic reticulum membrane] SLIME rxn
   phosphatidate (1-18:0, 2-18:1) [endoplasmic reticulum membrane] → 0.702993 phosphatidate backbone [endoplasmic reticulum membrane] + 0.284483 C18:0 chain [cytoplasm] + 0.282467 C18:1 chain [cytoplasm]
   Note: pseudo-reaction part of the SLIMEr formalism (PR #112); units in mg/gDWh

123. phosphatidate (1-18:1, 2-16:1) [endoplasmic reticulum membrane] SLIME rxn
   phosphatidate (1-18:1, 2-16:1) [endoplasmic reticulum membrane] → 0.672924 phosphatidate backbone [endoplasmic reticulum membrane] + 0.254413 C16:1 chain [cytoplasm] + 0.282467 C18:1 chain [cytoplasm]
   Note: pseudo-reaction part of the SLIMEr formalism (PR #112); units in mg/gDWh

124. phosphatidate (1-18:1, 2-18:1) [endoplasmic reticulum membrane] SLIME rxn
   phosphatidate (1-18:1, 2-18:1) [endoplasmic reticulum membrane] → 0.700978 phosphatidate backbone [endoplasmic reticulum membrane] + 0.564934 C18:1 chain [cytoplasm]
   Note: pseudo-reaction part of the SLIMEr formalism (PR #112); units in mg/gDWh

125. diglyceride (1-16:0, 2-16:1) [endoplasmic reticulum membrane] SLIME rxn
   diglyceride (1-16:0, 2-16:1) [endoplasmic reticulum membrane] → 0.568922 diglyceride backbone [endoplasmic reticulum membrane] + 0.256429 C16:0 chain [cytoplasm] + 0.254413 C16:1 chain [cytoplasm]
   Note: pseudo-reaction part of the SLIMEr formalism (PR #112); units in mg/gDWh

126. diglyceride (1-16:0, 2-18:1) [endoplasmic reticulum membrane] SLIME rxn
   diglyceride (1-16:0, 2-18:1) [endoplasmic reticulum membrane] → 0.59496 diglyceride backbone [endoplasmic reticulum membrane] + 0.256429 C16:0 chain [cytoplasm] + 0.282467 C18:1 chain [cytoplasm]
   Note: pseudo-reaction part of the SLIMEr formalism (PR #112); units in mg/gDWh

127. diglyceride (1-16:1, 2-16:1) [endoplasmic reticulum membrane] SLIME rxn
   diglyceride (1-16:1, 2-16:1) [endoplasmic reticulum membrane] → 0.56489 diglyceride backbone [endoplasmic reticulum membrane] + 0.508826 C16:1 chain [cytoplasm]
   Note: pseudo-reaction part of the SLIMEr formalism (PR #112); units in mg/gDWh

128. diglyceride (1-16:1, 2-18:1) [endoplasmic reticulum membrane] SLIME rxn
   diglyceride (1-16:1, 2-18:1) [endoplasmic reticulum membrane] → 0.592944 diglyceride backbone [endoplasmic reticulum membrane] + 0.254413 C16:1 chain [cytoplasm] + 0.282467 C18:1 chain [cytoplasm]
   Note: pseudo-reaction part of the SLIMEr formalism (PR #112); units in mg/gDWh

129. diglyceride (1-18:0, 2-16:1) [endoplasmic reticulum membrane] SLIME rxn
   diglyceride (1-18:0, 2-16:1) [endoplasmic reticulum membrane] → 0.59496 diglyceride backbone [endoplasmic reticulum membrane] + 0.254413 C16:1 chain [cytoplasm] + 0.284483 C18:0 chain [cytoplasm]
   Note: pseudo-reaction part of the SLIMEr formalism (PR #112); units in mg/gDWh

130. diglyceride (1-18:0, 2-18:1) [endoplasmic reticulum membrane] SLIME rxn
   diglyceride (1-18:0, 2-18:1) [endoplasmic reticulum membrane] → 0.623014 diglyceride backbone [endoplasmic reticulum membrane] + 0.284483 C18:0 chain [cytoplasm] + 0.282467 C18:1 chain [cytoplasm]
   Note: pseudo-reaction part of the SLIMEr formalism (PR #112); units in mg/gDWh

131. diglyceride (1-18:1, 2-16:1) [endoplasmic reticulum membrane] SLIME rxn
   diglyceride (1-18:1, 2-16:1) [endoplasmic reticulum membrane] → 0.592944 diglyceride backbone [endoplasmic reticulum membrane] + 0.254413 C16:1 chain [cytoplasm] + 0.282467 C18:1 chain [cytoplasm]
   Note: pseudo-reaction part of the SLIMEr formalism (PR #112); units in mg/gDWh

132. diglyceride (1-18:1, 2-18:1) [endoplasmic reticulum membrane] SLIME rxn
   diglyceride (1-18:1, 2-18:1) [endoplasmic reticulum membrane] → 0.620998 diglyceride backbone [endoplasmic reticulum membrane] + 0.564934 C18:1 chain [cytoplasm]
   Note: pseudo-reaction part of the SLIMEr formalism (PR #112); units in mg/gDWh

133. sn-2-acyl-1-lysophosphatidylinositol (16:1) [endoplasmic reticulum membrane] SLIME rxn
   sn-2-acyl-1-lysophosphatidylinositol (16:1) [endoplasmic reticulum membrane] → 0.564567 sn-2-acyl-1-lysophosphatidylinositol backbone [endoplasmic reticulum membrane] + 0.254413 C16:1 chain [cytoplasm]
   Note: pseudo-reaction part of the SLIMEr formalism (PR #112); units in mg/gDWh

134. sn-2-acyl-1-lysophosphatidylinositol (18:1) [endoplasmic reticulum membrane] SLIME rxn
   sn-2-acyl-1-lysophosphatidylinositol (18:1) [endoplasmic reticulum membrane] → 0.592621 sn-2-acyl-1-lysophosphatidylinositol backbone [endoplasmic reticulum membrane] + 0.282467 C18:1 chain [cytoplasm]
   Note: pseudo-reaction part of the SLIMEr formalism (PR #112); units in mg/gDWh

135. phosphatidylglycerol (1-16:0, 2-16:1) [mitochondrial membrane] SLIME rxn
   phosphatidylglycerol (1-16:0, 2-16:1) [mitochondrial membrane] → 0.720965 phosphatidylglycerol backbone [mitochondrial membrane] + 0.256429 C16:0 chain [cytoplasm] + 0.254413 C16:1 chain [cytoplasm]
   Note: pseudo-reaction part of the SLIMEr formalism (PR #112); units in mg/gDWh

136. phosphatidylglycerol (1-16:1, 2-16:1) [mitochondrial membrane] SLIME rxn
   phosphatidylglycerol (1-16:1, 2-16:1) [mitochondrial membrane] → 0.71895 phosphatidylglycerol backbone [mitochondrial membrane] + 0.508826 C16:1 chain [cytoplasm]
   Note: pseudo-reaction part of the SLIMEr formalism (PR #112); units in mg/gDWh

137. phosphatidylglycerol (1-18:0, 2-16:1) [mitochondrial membrane] SLIME rxn
   phosphatidylglycerol (1-18:0, 2-16:1) [mitochondrial membrane] → 0.749019 phosphatidylglycerol backbone [mitochondrial membrane] + 0.254413 C16:1 chain [cytoplasm] + 0.284483 C18:0 chain [cytoplasm]
   Note: pseudo-reaction part of the SLIMEr formalism (PR #112); units in mg/gDWh

138. phosphatidylglycerol (1-18:1, 2-16:1) [mitochondrial membrane] SLIME rxn
   phosphatidylglycerol (1-18:1, 2-16:1) [mitochondrial membrane] → 0.747003 phosphatidylglycerol backbone [mitochondrial membrane] + 0.254413 C16:1 chain [cytoplasm] + 0.282467 C18:1 chain [cytoplasm]
   Note: pseudo-reaction part of the SLIMEr formalism (PR #112); units in mg/gDWh

139. phosphatidylglycerol (1-16:0, 2-18:1) [mitochondrial membrane] SLIME rxn
   phosphatidylglycerol (1-16:0, 2-18:1) [mitochondrial membrane] → 0.749019 phosphatidylglycerol backbone [mitochondrial membrane] + 0.256429 C16:0 chain [cytoplasm] + 0.282467 C18:1 chain [cytoplasm]
   Note: pseudo-reaction part of the SLIMEr formalism (PR #112); units in mg/gDWh

140. phosphatidylglycerol (1-16:1, 2-18:1) [mitochondrial membrane] SLIME rxn
   phosphatidylglycerol (1-16:1, 2-18:1) [mitochondrial membrane] → 0.747003 phosphatidylglycerol backbone [mitochondrial membrane] + 0.254413 C16:1 chain [cytoplasm] + 0.282467 C18:1 chain [cytoplasm]
   Note: pseudo-reaction part of the SLIMEr formalism (PR #112); units in mg/gDWh

141. cardiolipin (1-16:0, 2-16:1, 3-16:0, 4-16:1) [mitochondrial membrane] SLIME rxn
   cardiolipin (1-16:0, 2-16:1, 3-16:0, 4-16:1) [mitochondrial membrane] → 1.35185 cardiolipin backbone [mitochondrial membrane] + 0.512858 C16:0 chain [cytoplasm] + 0.508826 C16:1 chain [cytoplasm]
   Note: pseudo-reaction part of the SLIMEr formalism (PR #112); units in mg/gDWh

142. cardiolipin (1-16:0, 2-16:1, 3-16:1, 4-16:1) [mitochondrial membrane] SLIME rxn
   cardiolipin (1-16:0, 2-16:1, 3-16:1, 4-16:1) [mitochondrial membrane] → 1.34782 cardiolipin backbone [mitochondrial membrane] + 0.256429 C16:0 chain [cytoplasm] + 0.763239 C16:1 chain [cytoplasm]
   Note: pseudo-reaction part of the SLIMEr formalism (PR #112); units in mg/gDWh

143. cardiolipin (1-16:0, 2-16:1, 3-18:0, 4-16:1) [mitochondrial membrane] SLIME rxn
   cardiolipin (1-16:0, 2-16:1, 3-18:0, 4-16:1) [mitochondrial membrane] → 1.37991 cardiolipin backbone [mitochondrial membrane] + 0.256429 C16:0 chain [cytoplasm] + 0.508826 C16:1 chain [cytoplasm] + 0.284483 C18:0 chain [cytoplasm]
   Note: pseudo-reaction part of the SLIMEr formalism (PR #112); units in mg/gDWh

144. cardiolipin (1-16:0, 2-16:1, 3-18:1, 4-16:1) [mitochondrial membrane] SLIME rxn
   cardiolipin (1-16:0, 2-16:1, 3-18:1, 4-16:1) [mitochondrial membrane] → 1.37587 cardiolipin backbone [mitochondrial membrane] + 0.256429 C16:0 chain [cytoplasm] + 0.508826 C16:1 chain [cytoplasm] + 0.282467 C18:1 chain [cytoplasm]
   Note: pseudo-reaction part of the SLIMEr formalism (PR #112); units in mg/gDWh

145. cardiolipin (1-16:0, 2-16:1, 3-16:0, 4-18:1) [mitochondrial membrane] SLIME rxn
   cardiolipin (1-16:0, 2-16:1, 3-16:0, 4-18:1) [mitochondrial membrane] → 1.37991 cardiolipin backbone [mitochondrial membrane] + 0.512858 C16:0 chain [cytoplasm] + 0.254413 C16:1 chain [cytoplasm] + 0.282467 C18:1 chain [cytoplasm]
   Note: pseudo-reaction part of the SLIMEr formalism (PR #112); units in mg/gDWh

146. cardiolipin (1-16:0, 2-16:1, 3-16:1, 4-18:1) [mitochondrial membrane] SLIME rxn
   cardiolipin (1-16:0, 2-16:1, 3-16:1, 4-18:1) [mitochondrial membrane] → 1.37587 cardiolipin backbone [mitochondrial membrane] + 0.256429 C16:0 chain [cytoplasm] + 0.508826 C16:1 chain [cytoplasm] + 0.282467 C18:1 chain [cytoplasm]
   Note: pseudo-reaction part of the SLIMEr formalism (PR #112); units in mg/gDWh

147. cardiolipin (1-16:1, 2-16:1, 3-16:0, 4-16:1) [mitochondrial membrane] SLIME rxn
   cardiolipin (1-16:1, 2-16:1, 3-16:0, 4-16:1) [mitochondrial membrane] → 1.34984 cardiolipin backbone [mitochondrial membrane] + 0.256429 C16:0 chain [cytoplasm] + 0.763239 C16:1 chain [cytoplasm]
   Note: pseudo-reaction part of the SLIMEr formalism (PR #112); units in mg/gDWh

148. cardiolipin (1-16:1, 2-16:1, 3-16:1, 4-16:1) [mitochondrial membrane] SLIME rxn
   cardiolipin (1-16:1, 2-16:1, 3-16:1, 4-16:1) [mitochondrial membrane] → 1.3458 cardiolipin backbone [mitochondrial membrane] + 1.01765 C16:1 chain [cytoplasm]
   Note: pseudo-reaction part of the SLIMEr formalism (PR #112); units in mg/gDWh

149. cardiolipin (1-16:1, 2-16:1, 3-18:0, 4-16:1) [mitochondrial membrane] SLIME rxn
   cardiolipin (1-16:1, 2-16:1, 3-18:0, 4-16:1) [mitochondrial membrane] → 1.37789 cardiolipin backbone [mitochondrial membrane] + 0.763239 C16:1 chain [cytoplasm] + 0.284483 C18:0 chain [cytoplasm]
   Note: pseudo-reaction part of the SLIMEr formalism (PR #112); units in mg/gDWh

150. cardiolipin (1-16:1, 2-16:1, 3-18:1, 4-16:1) [mitochondrial membrane] SLIME rxn
   cardiolipin (1-16:1, 2-16:1, 3-18:1, 4-16:1) [mitochondrial membrane] → 1.37386 cardiolipin backbone [mitochondrial membrane] + 0.763239 C16:1 chain [cytoplasm] + 0.282467 C18:1 chain [cytoplasm]
   Note: pseudo-reaction part of the SLIMEr formalism (PR #112); units in mg/gDWh

151. cardiolipin (1-16:1, 2-16:1, 3-16:0, 4-18:1) [mitochondrial membrane] SLIME rxn
   cardiolipin (1-16:1, 2-16:1, 3-16:0, 4-18:1) [mitochondrial membrane] → 1.37789 cardiolipin backbone [mitochondrial membrane] + 0.256429 C16:0 chain [cytoplasm] + 0.508826 C16:1 chain [cytoplasm] + 0.282467 C18:1 chain [cytoplasm]
   Note: pseudo-reaction part of the SLIMEr formalism (PR #112); units in mg/gDWh

152. cardiolipin (1-16:1, 2-16:1, 3-16:1, 4-18:1) [mitochondrial membrane] SLIME rxn
   cardiolipin (1-16:1, 2-16:1, 3-16:1, 4-18:1) [mitochondrial membrane] → 1.37386 cardiolipin backbone [mitochondrial membrane] + 0.763239 C16:1 chain [cytoplasm] + 0.282467 C18:1 chain [cytoplasm]
   Note: pseudo-reaction part of the SLIMEr formalism (PR #112); units in mg/gDWh

153. cardiolipin (1-18:0, 2-16:1, 3-16:0, 4-16:1) [mitochondrial membrane] SLIME rxn
   cardiolipin (1-18:0, 2-16:1, 3-16:0, 4-16:1) [mitochondrial membrane] → 1.37991 cardiolipin backbone [mitochondrial membrane] + 0.256429 C16:0 chain [cytoplasm] + 0.508826 C16:1 chain [cytoplasm] + 0.284483 C18:0 chain [cytoplasm]
   Note: pseudo-reaction part of the SLIMEr formalism (PR #112); units in mg/gDWh

154. cardiolipin (1-18:0, 2-16:1, 3-16:1, 4-16:1) [mitochondrial membrane] SLIME rxn
   cardiolipin (1-18:0, 2-16:1, 3-16:1, 4-16:1) [mitochondrial membrane] → 1.37587 cardiolipin backbone [mitochondrial membrane] + 0.763239 C16:1 chain [cytoplasm] + 0.284483 C18:0 chain [cytoplasm]
   Note: pseudo-reaction part of the SLIMEr formalism (PR #112); units in mg/gDWh

155. cardiolipin (1-18:0, 2-16:1, 3-18:0, 4-16:1) [mitochondrial membrane] SLIME rxn
   cardiolipin (1-18:0, 2-16:1, 3-18:0, 4-16:1) [mitochondrial membrane] → 1.40796 cardiolipin backbone [mitochondrial membrane] + 0.508826 C16:1 chain [cytoplasm] + 0.568965 C18:0 chain [cytoplasm]
   Note: pseudo-reaction part of the SLIMEr formalism (PR #112); units in mg/gDWh

156. cardiolipin (1-18:0, 2-16:1, 3-18:1, 4-16:1) [mitochondrial membrane] SLIME rxn
   cardiolipin (1-18:0, 2-16:1, 3-18:1, 4-16:1) [mitochondrial membrane] → 1.40393 cardiolipin backbone [mitochondrial membrane] + 0.508826 C16:1 chain [cytoplasm] + 0.284483 C18:0 chain [cytoplasm] + 0.282467 C18:1 chain [cytoplasm]
   Note: pseudo-reaction part of the SLIMEr formalism (PR #112); units in mg/gDWh

157. cardiolipin (1-18:0, 2-16:1, 3-16:0, 4-18:1) [mitochondrial membrane] SLIME rxn
   cardiolipin (1-18:0, 2-16:1, 3-16:0, 4-18:1) [mitochondrial membrane] → 1.40796 cardiolipin backbone [mitochondrial membrane] + 0.256429 C16:0 chain [cytoplasm] + 0.254413 C16:1 chain [cytoplasm] + 0.284483 C18:0 chain [cytoplasm] + 0.282467 C18:1 chain [cytoplasm]
   Note: pseudo-reaction part of the SLIMEr formalism (PR #112); units in mg/gDWh

158. cardiolipin (1-18:0, 2-16:1, 3-16:1, 4-18:1) [mitochondrial membrane] SLIME rxn
   cardiolipin (1-18:0, 2-16:1, 3-16:1, 4-18:1) [mitochondrial membrane] → 1.40393 cardiolipin backbone [mitochondrial membrane] + 0.508826 C16:1 chain [cytoplasm] + 0.284483 C18:0 chain [cytoplasm] + 0.282467 C18:1 chain [cytoplasm]
   Note: pseudo-reaction part of the SLIMEr formalism (PR #112); units in mg/gDWh

159. cardiolipin (1-18:1, 2-16:1, 3-16:0, 4-16:1) [mitochondrial membrane] SLIME rxn
   cardiolipin (1-18:1, 2-16:1, 3-16:0, 4-16:1) [mitochondrial membrane] → 1.37789 cardiolipin backbone [mitochondrial membrane] + 0.256429 C16:0 chain [cytoplasm] + 0.508826 C16:1 chain [cytoplasm] + 0.282467 C18:1 chain [cytoplasm]
   Note: pseudo-reaction part of the SLIMEr formalism (PR #112); units in mg/gDWh

160. cardiolipin (1-18:1, 2-16:1, 3-16:1, 4-16:1) [mitochondrial membrane] SLIME rxn
   cardiolipin (1-18:1, 2-16:1, 3-16:1, 4-16:1) [mitochondrial membrane] → 1.37386 cardiolipin backbone [mitochondrial membrane] + 0.763239 C16:1 chain [cytoplasm] + 0.282467 C18:1 chain [cytoplasm]
   Note: pseudo-reaction part of the SLIMEr formalism (PR #112); units in mg/gDWh

161. cardiolipin (1-18:1, 2-16:1, 3-18:0, 4-16:1) [mitochondrial membrane] SLIME rxn
   cardiolipin (1-18:1, 2-16:1, 3-18:0, 4-16:1) [mitochondrial membrane] → 1.40594 cardiolipin backbone [mitochondrial membrane] + 0.508826 C16:1 chain [cytoplasm] + 0.284483 C18:0 chain [cytoplasm] + 0.282467 C18:1 chain [cytoplasm]
   Note: pseudo-reaction part of the SLIMEr formalism (PR #112); units in mg/gDWh

162. cardiolipin (1-18:1, 2-16:1, 3-18:1, 4-16:1) [mitochondrial membrane] SLIME rxn
   cardiolipin (1-18:1, 2-16:1, 3-18:1, 4-16:1) [mitochondrial membrane] → 1.40191 cardiolipin backbone [mitochondrial membrane] + 0.508826 C16:1 chain [cytoplasm] + 0.564934 C18:1 chain [cytoplasm]
   Note: pseudo-reaction part of the SLIMEr formalism (PR #112); units in mg/gDWh

163. cardiolipin (1-18:1, 2-16:1, 3-16:0, 4-18:1) [mitochondrial membrane] SLIME rxn
   cardiolipin (1-18:1, 2-16:1, 3-16:0, 4-18:1) [mitochondrial membrane] → 1.40594 cardiolipin backbone [mitochondrial membrane] + 0.256429 C16:0 chain [cytoplasm] + 0.254413 C16:1 chain [cytoplasm] + 0.564934 C18:1 chain [cytoplasm]
   Note: pseudo-reaction part of the SLIMEr formalism (PR #112); units in mg/gDWh

164. cardiolipin (1-18:1, 2-16:1, 3-16:1, 4-18:1) [mitochondrial membrane] SLIME rxn
   cardiolipin (1-18:1, 2-16:1, 3-16:1, 4-18:1) [mitochondrial membrane] → 1.40191 cardiolipin backbone [mitochondrial membrane] + 0.508826 C16:1 chain [cytoplasm] + 0.564934 C18:1 chain [cytoplasm]
   Note: pseudo-reaction part of the SLIMEr formalism (PR #112); units in mg/gDWh

165. cardiolipin (1-16:0, 2-18:1, 3-16:0, 4-16:1) [mitochondrial membrane] SLIME rxn
   cardiolipin (1-16:0, 2-18:1, 3-16:0, 4-16:1) [mitochondrial membrane] → 1.37991 cardiolipin backbone [mitochondrial membrane] + 0.512858 C16:0 chain [cytoplasm] + 0.254413 C16:1 chain [cytoplasm] + 0.282467 C18:1 chain [cytoplasm]
   Note: pseudo-reaction part of the SLIMEr formalism (PR #112); units in mg/gDWh

166. cardiolipin (1-16:0, 2-18:1, 3-16:1, 4-16:1) [mitochondrial membrane] SLIME rxn
   cardiolipin (1-16:0, 2-18:1, 3-16:1, 4-16:1) [mitochondrial membrane] → 1.37587 cardiolipin backbone [mitochondrial membrane] + 0.256429 C16:0 chain [cytoplasm] + 0.508826 C16:1 chain [cytoplasm] + 0.282467 C18:1 chain [cytoplasm]
   Note: pseudo-reaction part of the SLIMEr formalism (PR #112); units in mg/gDWh

167. cardiolipin (1-16:0, 2-18:1, 3-18:0, 4-16:1) [mitochondrial membrane] SLIME rxn
   cardiolipin (1-16:0, 2-18:1, 3-18:0, 4-16:1) [mitochondrial membrane] → 1.40796 cardiolipin backbone [mitochondrial membrane] + 0.256429 C16:0 chain [cytoplasm] + 0.254413 C16:1 chain [cytoplasm] + 0.284483 C18:0 chain [cytoplasm] + 0.282467 C18:1 chain [cytoplasm]
   Note: pseudo-reaction part of the SLIMEr formalism (PR #112); units in mg/gDWh

168. cardiolipin (1-16:0, 2-18:1, 3-18:1, 4-16:1) [mitochondrial membrane] SLIME rxn
   cardiolipin (1-16:0, 2-18:1, 3-18:1, 4-16:1) [mitochondrial membrane] → 1.40393 cardiolipin backbone [mitochondrial membrane] + 0.256429 C16:0 chain [cytoplasm] + 0.254413 C16:1 chain [cytoplasm] + 0.564934 C18:1 chain [cytoplasm]
   Note: pseudo-reaction part of the SLIMEr formalism (PR #112); units in mg/gDWh

169. cardiolipin (1-16:0, 2-18:1, 3-16:0, 4-18:1) [mitochondrial membrane] SLIME rxn
   cardiolipin (1-16:0, 2-18:1, 3-16:0, 4-18:1) [mitochondrial membrane] → 1.40796 cardiolipin backbone [mitochondrial membrane] + 0.512858 C16:0 chain [cytoplasm] + 0.564934 C18:1 chain [cytoplasm]
   Note: pseudo-reaction part of the SLIMEr formalism (PR #112); units in mg/gDWh

170. cardiolipin (1-16:0, 2-18:1, 3-16:1, 4-18:1) [mitochondrial membrane] SLIME rxn
   cardiolipin (1-16:0, 2-18:1, 3-16:1, 4-18:1) [mitochondrial membrane] → 1.40393 cardiolipin backbone [mitochondrial membrane] + 0.256429 C16:0 chain [cytoplasm] + 0.254413 C16:1 chain [cytoplasm] + 0.564934 C18:1 chain [cytoplasm]
   Note: pseudo-reaction part of the SLIMEr formalism (PR #112); units in mg/gDWh

171. cardiolipin (1-16:1, 2-18:1, 3-16:0, 4-16:1) [mitochondrial membrane] SLIME rxn
   cardiolipin (1-16:1, 2-18:1, 3-16:0, 4-16:1) [mitochondrial membrane] → 1.37789 cardiolipin backbone [mitochondrial membrane] + 0.256429 C16:0 chain [cytoplasm] + 0.508826 C16:1 chain [cytoplasm] + 0.282467 C18:1 chain [cytoplasm]
   Note: pseudo-reaction part of the SLIMEr formalism (PR #112); units in mg/gDWh

172. cardiolipin (1-16:1, 2-18:1, 3-16:1, 4-16:1) [mitochondrial membrane] SLIME rxn
   cardiolipin (1-16:1, 2-18:1, 3-16:1, 4-16:1) [mitochondrial membrane] → 1.37386 cardiolipin backbone [mitochondrial membrane] + 0.763239 C16:1 chain [cytoplasm] + 0.282467 C18:1 chain [cytoplasm]
   Note: pseudo-reaction part of the SLIMEr formalism (PR #112); units in mg/gDWh

173. cardiolipin (1-16:1, 2-18:1, 3-18:0, 4-16:1) [mitochondrial membrane] SLIME rxn
   cardiolipin (1-16:1, 2-18:1, 3-18:0, 4-16:1) [mitochondrial membrane] → 1.40594 cardiolipin backbone [mitochondrial membrane] + 0.508826 C16:1 chain [cytoplasm] + 0.284483 C18:0 chain [cytoplasm] + 0.282467 C18:1 chain [cytoplasm]
   Note: pseudo-reaction part of the SLIMEr formalism (PR #112); units in mg/gDWh

174. cardiolipin (1-16:1, 2-18:1, 3-18:1, 4-16:1) [mitochondrial membrane] SLIME rxn
   cardiolipin (1-16:1, 2-18:1, 3-18:1, 4-16:1) [mitochondrial membrane] → 1.40191 cardiolipin backbone [mitochondrial membrane] + 0.508826 C16:1 chain [cytoplasm] + 0.564934 C18:1 chain [cytoplasm]
   Note: pseudo-reaction part of the SLIMEr formalism (PR #112); units in mg/gDWh

175. cardiolipin (1-16:1, 2-18:1, 3-16:0, 4-18:1) [mitochondrial membrane] SLIME rxn
   cardiolipin (1-16:1, 2-18:1, 3-16:0, 4-18:1) [mitochondrial membrane] → 1.40594 cardiolipin backbone [mitochondrial membrane] + 0.256429 C16:0 chain [cytoplasm] + 0.254413 C16:1 chain [cytoplasm] + 0.564934 C18:1 chain [cytoplasm]
   Note: pseudo-reaction part of the SLIMEr formalism (PR #112); units in mg/gDWh

176. cardiolipin (1-16:1, 2-18:1, 3-16:1, 4-18:1) [mitochondrial membrane] SLIME rxn
   cardiolipin (1-16:1, 2-18:1, 3-16:1, 4-18:1) [mitochondrial membrane] → 1.40191 cardiolipin backbone [mitochondrial membrane] + 0.508826 C16:1 chain [cytoplasm] + 0.564934 C18:1 chain [cytoplasm]
   Note: pseudo-reaction part of the SLIMEr formalism (PR #112); units in mg/gDWh

177. cardiolipin (1-18:1, 2-18:1, 3-16:0, 4-16:1) [mitochondrial membrane] SLIME rxn
   cardiolipin (1-18:1, 2-18:1, 3-16:0, 4-16:1) [mitochondrial membrane] → 1.40594 cardiolipin backbone [mitochondrial membrane] + 0.256429 C16:0 chain [cytoplasm] + 0.254413 C16:1 chain [cytoplasm] + 0.564934 C18:1 chain [cytoplasm]
   Note: pseudo-reaction part of the SLIMEr formalism (PR #112); units in mg/gDWh

178. cardiolipin (1-18:1, 2-18:1, 3-16:1, 4-16:1) [mitochondrial membrane] SLIME rxn
   cardiolipin (1-18:1, 2-18:1, 3-16:1, 4-16:1) [mitochondrial membrane] → 1.40191 cardiolipin backbone [mitochondrial membrane] + 0.508826 C16:1 chain [cytoplasm] + 0.564934 C18:1 chain [cytoplasm]
   Note: pseudo-reaction part of the SLIMEr formalism (PR #112); units in mg/gDWh

179. cardiolipin (1-18:1, 2-18:1, 3-18:0, 4-16:1) [mitochondrial membrane] SLIME rxn
   cardiolipin (1-18:1, 2-18:1, 3-18:0, 4-16:1) [mitochondrial membrane] → 1.434 cardiolipin backbone [mitochondrial membrane] + 0.254413 C16:1 chain [cytoplasm] + 0.284483 C18:0 chain [cytoplasm] + 0.564934 C18:1 chain [cytoplasm]
   Note: pseudo-reaction part of the SLIMEr formalism (PR #112); units in mg/gDWh

180. cardiolipin (1-18:1, 2-18:1, 3-18:1, 4-16:1) [mitochondrial membrane] SLIME rxn
   cardiolipin (1-18:1, 2-18:1, 3-18:1, 4-16:1) [mitochondrial membrane] → 1.42997 cardiolipin backbone [mitochondrial membrane] + 0.254413 C16:1 chain [cytoplasm] + 0.8474 C18:1 chain [cytoplasm]
   Note: pseudo-reaction part of the SLIMEr formalism (PR #112); units in mg/gDWh

181. cardiolipin (1-18:1, 2-18:1, 3-16:0, 4-18:1) [mitochondrial membrane] SLIME rxn
   cardiolipin (1-18:1, 2-18:1, 3-16:0, 4-18:1) [mitochondrial membrane] → 1.434 cardiolipin backbone [mitochondrial membrane] + 0.256429 C16:0 chain [cytoplasm] + 0.8474 C18:1 chain [cytoplasm]
   Note: pseudo-reaction part of the SLIMEr formalism (PR #112); units in mg/gDWh

182. cardiolipin (1-18:1, 2-18:1, 3-16:1, 4-18:1) [mitochondrial membrane] SLIME rxn
   cardiolipin (1-18:1, 2-18:1, 3-16:1, 4-18:1) [mitochondrial membrane] → 1.42997 cardiolipin backbone [mitochondrial membrane] + 0.254413 C16:1 chain [cytoplasm] + 0.8474 C18:1 chain [cytoplasm]
   Note: pseudo-reaction part of the SLIMEr formalism (PR #112); units in mg/gDWh

183. cardiolipin (1-16:0, 2-16:1, 3-18:1, 4-18:1) [mitochondrial membrane] SLIME rxn
   cardiolipin (1-16:0, 2-16:1, 3-18:1, 4-18:1) [mitochondrial membrane] → 1.40393 cardiolipin backbone [mitochondrial membrane] + 0.256429 C16:0 chain [cytoplasm] + 0.254413 C16:1 chain [cytoplasm] + 0.564934 C18:1 chain [cytoplasm]
   Note: pseudo-reaction part of the SLIMEr formalism (PR #112); units in mg/gDWh

184. cardiolipin (1-16:1, 2-16:1, 3-18:1, 4-18:1) [mitochondrial membrane] SLIME rxn
   cardiolipin (1-16:1, 2-16:1, 3-18:1, 4-18:1) [mitochondrial membrane] → 1.40191 cardiolipin backbone [mitochondrial membrane] + 0.508826 C16:1 chain [cytoplasm] + 0.564934 C18:1 chain [cytoplasm]
   Note: pseudo-reaction part of the SLIMEr formalism (PR #112); units in mg/gDWh

185. cardiolipin (1-18:0, 2-16:1, 3-18:1, 4-18:1) [mitochondrial membrane] SLIME rxn
   cardiolipin (1-18:0, 2-16:1, 3-18:1, 4-18:1) [mitochondrial membrane] → 1.43198 cardiolipin backbone [mitochondrial membrane] + 0.254413 C16:1 chain [cytoplasm] + 0.284483 C18:0 chain [cytoplasm] + 0.564934 C18:1 chain [cytoplasm]
   Note: pseudo-reaction part of the SLIMEr formalism (PR #112); units in mg/gDWh

186. cardiolipin (1-18:1, 2-16:1, 3-18:1, 4-18:1) [mitochondrial membrane] SLIME rxn
   cardiolipin (1-18:1, 2-16:1, 3-18:1, 4-18:1) [mitochondrial membrane] → 1.42997 cardiolipin backbone [mitochondrial membrane] + 0.254413 C16:1 chain [cytoplasm] + 0.8474 C18:1 chain [cytoplasm]
   Note: pseudo-reaction part of the SLIMEr formalism (PR #112); units in mg/gDWh

187. cardiolipin (1-16:0, 2-18:1, 3-18:1, 4-18:1) [mitochondrial membrane] SLIME rxn
   cardiolipin (1-16:0, 2-18:1, 3-18:1, 4-18:1) [mitochondrial membrane] → 1.43198 cardiolipin backbone [mitochondrial membrane] + 0.256429 C16:0 chain [cytoplasm] + 0.8474 C18:1 chain [cytoplasm]
   Note: pseudo-reaction part of the SLIMEr formalism (PR #112); units in mg/gDWh

188. cardiolipin (1-16:1, 2-18:1, 3-18:1, 4-18:1) [mitochondrial membrane] SLIME rxn
   cardiolipin (1-16:1, 2-18:1, 3-18:1, 4-18:1) [mitochondrial membrane] → 1.42997 cardiolipin backbone [mitochondrial membrane] + 0.254413 C16:1 chain [cytoplasm] + 0.8474 C18:1 chain [cytoplasm]
   Note: pseudo-reaction part of the SLIMEr formalism (PR #112); units in mg/gDWh